Lactobacillus casei T71499 (Tjmoutinho/Lactobacillus): Terpenoid backbone biosynthesis
Organism: Lacticaseibacillus casei T71499
9 reactions and 10 genes.
The model file names no subsystems; reactions are grouped by the subsystem or pathway that their identifiers have in BiGG, VMH, KEGG or MetaCyc, so a group may be only a fragment of its pathway.

1. ATP:(R)-mevalonate 5-phosphotransferase (rxn01607_c), EC 2.7.1.36
   ATP + Mevalonic acid <=> ADP + H+ + 5-phosphomevalonate  (cytosol)
   Genes: 1051658_._3_._peg_._1576

2. ATP:(R)-5-phosphomevalonate phosphotransferase (rxn02322_c), EC 2.7.4.2
   ATP + H+ + 5-phosphomevalonate <=> ADP + 5-diphosphomevalonate  (cytosol)
   Genes: 1051658_._3_._peg_._1123

3. ATP:(R)-5-diphosphomevalonate carboxy-lyase (adding ATP; isopentenyl-diphosphate-forming) (rxn00829_c), EC 4.1.1.33
   ATP + 5-diphosphomevalonate => ADP + Phosphate + CO2 + Isopentenyldiphosphate  (cytosol)
   Genes: 1051658_._3_._peg_._1577

4. trans,trans-Farnesyl-diphosphate:isopentenyl-diphosphate farnesyltranstransferase (rxn01486_c), EC 2.5.1.29
   Isopentenyldiphosphate + Farnesyldiphosphate => PPi + H+ + Geranylgeranyl diphosphate  (cytosol)
   Genes: (1051658_._3_._peg_._2182 or 1051658_._3_._peg_._2313) or 1051658_._3_._peg_._2312

5. Isopentenyl-diphosphate delta3-delta2-isomerase (rxn00830_c), EC 5.3.3.2
   Isopentenyldiphosphate <=> DMAPP  (cytosol)
   Genes: 1051658_._3_._peg_._1578

6. Dimethylallyl-diphosphate:isopentenyl-diphosphate (rxn01213_c), EC 2.5.1.1
   Isopentenyldiphosphate + DMAPP => PPi + H+ + Geranyldiphosphate  (cytosol)
   Genes: 1051658_._3_._peg_._1719

7. Geranyl-diphosphate:isopentenyl-diphosphate geranyltrans-transferase (rxn01466_c), EC 2.5.1.10
   Isopentenyldiphosphate + Geranyldiphosphate => PPi + H+ + Farnesyldiphosphate  (cytosol)
   Genes: 1051658_._3_._peg_._1719 or 1051658_._3_._peg_._1719

8. Undecaprenyl diphosphate synthase (rxn09345_c), EC 2.5.1.31
   8 Isopentenyldiphosphate + Farnesyldiphosphate <=> 8 PPi + 8 H+ + Bactoprenyl diphosphate  (cytosol)
   Genes: 1051658_._3_._peg_._1664

9. (R)-Mevalonate:NAD+ oxidoreductase (CoA-acetylating) (rxn01500_c), EC 1.1.1.88
   2 NAD + CoA + Mevalonic acid <=> 2 NADH + 2 H+ + HMG-CoA  (cytosol)
   Genes: 1051658_._3_._peg_._1872